One subsystem of AGORA 1.03 Escherichia albertii TW07627, a genome-scale metabolic model of Escherichia albertii TW07627: 23 reactions and 26 genes.

- 5 Methyltetrahydropteroyltri L glutamate + S-Adenosyl-L-homocysteine + proton <-> S-Adenosyl-L-methionine + Tetrahydropteroyltri L glutamate in the cytosol. Methyltransferase, encoded by g.1841.peg.3385.
- S-Adenosyl-L-homocysteine + Water <-> Adenine + S-Ribosyl-L-homocysteine in the cytosol. S-adenosylhomocysteine nucleosidase reversible (EC 3.2.2.9), encoded by (g.1841.peg.2735) and (g.1841.peg.2735).
- S-Ribosyl-L-homocysteine -> 4,5-dihydroxy-2,3-pentanedione + L-homocysteine in the cytosol. S-ribosylhomocysteine cleavage enzyme (EC 4.4.1.21), encoded by g.1841.peg.706.
- 5-Methyltetrahydrofolate + L-homocysteine -> proton + L-methionine + 5,6,7,8-Tetrahydrofolate in the cytosol. Methionine Synthase (EC 2.1.1.13), encoded by 502347.3.peg.249.
- ATP + Water + L-methionine -> S-Adenosyl-L-methionine + hydrogenphosphate + Diphosphate in the cytosol. Methionine Adenosyltransferase (EC 2.5.1.6), encoded by g.1841.peg.4094.
- Water + L-methionine -> 2-Oxobutanoate + Methanethiol + Ammonium in the cytosol. methionine g lyase (EC 4.4.1.11), encoded by g.1841.peg.2201.
- Water + O-Succinyl-L-homoserine <-> 2-Oxobutanoate + proton + Ammonium + Succinate in the cytosol. O-succinylhomoserine lyase (elimination), reversible (EC 2.5.1.48, 4.2.99.9, 4.3.1), encoded by g.1841.peg.4455.
- L-cysteine + O-Succinyl-L-homoserine <-> L-cystathionine + proton + Succinate in the cytosol. O-succinylhomoserine lyase reversible, encoded by 502347.3.peg.4726.
- L-cystathionine + Water -> L-homocysteine + Ammonium + pyruvate in the cytosol. cystathionine b-lyase (EC 4.4.1.8), encoded by 502347.3.peg.834.
- 5 Methyltetrahydropteroyltri L glutamate + L-homocysteine -> L-methionine + Tetrahydropteroyltri L glutamate in the cytosol. 5 methyltetrahydropteroyltriglutamate homocysteine S methyltransferase, encoded by 502347.3.peg.4582.
- L-homoserine + Succinyl-CoA -> Coenzyme A + O-Succinyl-L-homoserine in the cytosol. homoserine O-succinyltransferase (EC 2.3.1.46), encoded by 502347.3.peg.242.
- Hydrogen sulfide + O-Succinyl-L-homoserine -> proton + L-homocysteine + Succinate in the cytosol. O-succinylhomoserine lyase (H2S), irreversible (EC 2.5.1.-, 2.5.1.48), encoded by 502347.3.peg.4726.
- 3-Mercaptolactate + Nicotinamide adenine dinucleotide <-> proton + 3-mercaptopyruvate + Nicotinamide adenine dinucleotide - reduced in the cytosol. 3-Mercaptolactate:NAD+ Oxidoreductase, encoded by g.1841.peg.3898.
- hydrogen cyanide + 3-mercaptopyruvate -> proton + pyruvate + thiocyanate in the cytosol. 3-Mercaptopyruvate Sulfurtransferase (EC 2.8.1.2), encoded by g.1841.peg.433.
- Phosphoadenosine phosphosulfate + Reduced thioredoxin -> 2 proton + adenosine 3,5-bismonophosphate(4-) + Sulfite + Oxidized thioredoxin in the cytosol. RE3009C, encoded by g.1841.peg.253.
- O-Acetyl-L-serine + Reduced thioredoxin + thiosulfate(2-) <-> acetate + L-cysteine + proton + Sulfite + Oxidized thioredoxin in the cytosol. cysteine synthase (Thiosulfate), encoded by 502347.3.peg.1412 or 502347.3.peg.1420.
- L-cysteine + Water -> Hydrogen sulfide + Ammonium + pyruvate in the cytosol. Cysteine Desulfhydrase (EC 4.4.1.1, 4.4.1.28, 4.4.1.8), encoded by g.1841.peg.4277.
- O-Acetyl-L-serine + Hydrogen sulfide -> acetate + L-cysteine + proton in the cytosol. cysteine synthase (EC 2.5.1.47, 2.5.1.65), encoded by 502347.3.peg.1412 or 502347.3.peg.1420.
- O-Acetyl-L-homoserine + L-cysteine -> acetate + L-cystathionine + proton in the cytosol. O-Acetyl-L-homoserine succinate-lyase (adding cysteine) (EC 2.5.1.48), encoded by 502347.3.peg.4726.
- 3 Water + Hydrogen sulfide + 3 Nicotinamide adenine dinucleotide phosphate <-> 5 proton + 3 Nicotinamide adenine dinucleotide phosphate - reduced + Sulfite in the cytosol. sulfite reductase (NADPH2) (EC 1.8.1.2), encoded by (g.1841.peg.344) and (g.1841.peg.475 or g.1841.peg.4755).
- Acetyl-CoA + L-serine -> O-Acetyl-L-serine + Coenzyme A in the cytosol. Serine acetyltransferase (EC 2.3.1.30), encoded by 502347.3.peg.4332.
- 2-keto-4-methylthiobutyrate + L-glutamate(1-) -> 2-Oxoglutarate + L-methionine in the cytosol. 2-keto-4-methylthiobutyrate transamination (EC 2.6.1.5, 2.6.1.57), encoded by g.1841.peg.1441 or g.1841.peg.269.
- L-serine -> Ammonium + pyruvate in the cytosol. L-Serine Ammonia-Lyase Ec:4.3.1.17, encoded by (g.1841.peg.1071 or g.1841.peg.4762 or g.1841.peg.722) and (g.1841.peg.1071 or g.1841.peg.722 or g.1841.peg.4762).

Subsystem: Methionine and cysteine metabolism